phospholipid biosynthesis (CL(19:0cycv8c/18:1(9Z)/14:0/14:0)) (PW001414)

Organism: Escherichia coli K-12 MG1655
Source: ECMDB

Proteins:
1-acyl-sn-glycerol-3-phosphate acyltransferase (plsC, b3018, P26647); Acyl carrier protein (acpP, b1094, P0A6A8); CDP-diacylglycerol--glycerol-3-phosphate 3-phosphatidyltransferase (pgsA, b1912, P0ABF8); CDP-diacylglycerol--serine O-phosphatidyltransferase (pssA, b2585, P23830); Cardiolipin synthase C (clsC, b1046, P75919); Glycerol-3-phosphate acyltransferase (plsB, b4041, P0A7A7); Glycerol-3-phosphate dehydrogenase [NAD(P)+] (gpsA, b3608, P0A6S7); Phosphatidate cytidylyltransferase (cdsA, b0175, P0ABG1); Phosphatidylserine decarboxylase proenzyme (psd, b4160, P0A8K1)

Metabolites:
CDP-DG(19:1(9Z)/18:1(9Z)); CL(19:0cycv8c/18:1(9Z)/14:0/14:0); Carbon dioxide; Coenzyme A; Cytidine monophosphate; Cytidine triphosphate; DG(19:1(9Z)/18:1(9Z)/0:0); Dihydroxyacetone phosphate; Ethanolamine; Glycerol 3-phosphate; Hydrogen ion; L-Serine; LPA(18:1(9Z)/0:0); NADP; NADPH; Octadecenoyl-CoA (N-C18:1CoA); PE(14:0/14:0); PG(19:iso/18:1(9Z)); PGP(18:1(9Z)/18:1(9Z)); PS(14:0/14:0); PS(19:iso/18:1(9Z)); Pyrophosphate; Stearoyl-CoA

Reactions of these enzymes among the pathway's metabolites:
1. Dihydroxyacetone phosphate + Hydrogen Ion + NADPH => NADP + Glycerol 3-phosphate; enzyme: Glycerol-3-phosphate dehydrogenase [NAD(P)+] (gpsA)
2. DG(19:1(9Z)/18:1(9Z)/0:0) + Hydrogen Ion + Cytidine triphosphate => Pyrophosphate + CDP-DG(19:1(9Z)/18:1(9Z)); enzyme: Phosphatidate cytidylyltransferase (cdsA)
3. CDP-DG(19:1(9Z)/18:1(9Z)) + Glycerol 3-phosphate => Hydrogen Ion + Cytidine monophosphate + PGP(18:1(9Z)/18:1(9Z)); enzyme: CDP-diacylglycerol--glycerol-3-phosphate 3-phosphatidyltransferase (pgsA)
4. PS(14:0/14:0) + Hydrogen Ion => PE(14:0/14:0) + Carbon dioxide; enzyme: Phosphatidylserine decarboxylase proenzyme (psd)